One subsystem of Generated by homology with MetaCyc database (JunGeng/Microbiota-D3), a genome-scale metabolic model of an organism or community that the file does not name: 4 reactions and 6 genes.

reaction | equation | compartment | EC | gene rule | PMID
dihydroorotase;dihydrooratase | (S)-dihydroorotate + H2O <=> N-carbamoyl-L-aspartate + H+ | system | 3.5.2.3 | WP_004846959.1 or WP_009242615.1 | -
aspartate carbamoyltransferase;aspartate transcarbamylase | carbamoyl phosphate + L-aspartate <=> N-carbamoyl-L-aspartate + H+ + phosphate | system | 2.1.3.2 | WP_009242615.1 | -
carbamoyl phosphate synthase;carbamoyl-phosphate synthetase;carbamoyl phosphate synthetase;glutamine-dependent carbamoyl-phosphate synthase;carbamoyl-phosphate synthase (glutamine-hydrolysing) | 2 ATP + L-glutamine + hydrogencarbonate + H2O => 2 ADP + carbamoyl phosphate + L-glutamate + 2 H+ + phosphate | system | 6.3.5.5 | WP_004845347.1 or WP_004845348.1 or WP_009242615.1 or WP_009320682.1 | -
orotate phosphoribosyltransferase | orotidine 5'-phosphate + diphosphate <=> orotate + 5-phospho-alpha-D-ribose 1-diphosphate | system | 2.4.2.10 | WP_004846787.1 | -

Genes: WP_004846959.1, WP_009242615.1, WP_004845347.1, WP_004845348.1, WP_009320682.1, WP_004846787.1

Subsystem: UMP biosynthesis I